Dorea_formicigenerans (ChildrenGutMicrobialGEMs): Nicotinate and nicotinamide metabolism
Organism: Dorea formicigenerans
14 reactions.

1. L-aspartate oxidase, EC 1.4.3.16
   L-Aspartate + O2 => H+ + Iminoaspartate + H2O2  (cyrosol)

2. quinolinate synthase, EC 2.5.1.72
   Iminoaspartate + Glycerone-phosphate => H+ + 2 H2O + Phosphate + Quinolinate  (cyrosol)

3. Nicotinate-nucleotide:pyrophosphate phosphoribosyltransferase, EC 2.4.2.19
   2 H+ + Quinolinate + PRPP => CO2 + PPi + Nicotinate ribonucleotide  (cyrosol)

4. ATP:nicotinamide-nucleotide adenylyltransferase, EC 2.7.7.1
   ATP + Nicotinate ribonucleotide <=> PPi + Deamido-NAD  (cyrosol)

5. Deamino-NAD+:ammonia ligase (AMP-forming), EC 6.3.1.5
   ATP + NH3 + Deamido-NAD => PPi + NAD + AMP  (cyrosol)

6. Deamido-NAD+:L-glutamine amido-ligase (AMP-forming), EC 6.3.5.1
   ATP + H2O + L-Glutamine + Deamido-NAD => PPi + NAD + L-Glutamate + AMP  (cyrosol)

7. Nicotinate D-ribonucleotide phosphohydrolase, EC 3.1.3.5
   H2O + Nicotinate ribonucleotide => H+ + Phosphate + Nicotinate D-ribonucleoside  (cyrosol)

8. Nicotinate D-ribonucleoside:orthophosphate ribosyltransferase, EC 2.4.2.1
   Phosphate + Nicotinate D-ribonucleoside <=> Niacin + Ribose 1-phosphate  (cyrosol)

9. Nicotinate D-ribonucleotide:pyrophosphate phosphoribosyltransferase, EC 2.4.2.11
   PPi + Nicotinate ribonucleotide <=> H+ + Niacin + PRPP  (cyrosol)

10. N-Ribosylnicotinamide:orthophosphate ribosyltransferase, EC 2.4.2.1
   Phosphate + N-Ribosylnicotinamide <=> Ribose 1-phosphate + Nicotinamide  (cyrosol)

11. Nicotinamide amidohydrolase, EC 3.5.1.19
   H2O + Nicotinamide => NH3 + Niacin  (cyrosol)

12. Nicotinamide ribonucleotide phosphohydrolase, EC 3.1.3.5
   H2O + Nicotinamide ribonucleotide => H+ + Phosphate + N-Ribosylnicotinamide  (cyrosol)

13. ATP:nicotinamide-nucleotide adenylyltransferase, EC 2.7.7.1
   ATP + Nicotinamide ribonucleotide <=> PPi + NAD  (cyrosol)

14. ATP:NAD+ 2'-phosphotransferase, EC 2.7.1.23
   ATP + NAD <=> ADP + NADP  (cyrosol)